One subsystem of Hyphomicrobium-nitrativorans (paromita98/RECONSTRUCTION-OF-GENOME-SCALE-METABOLIC-MODEL), a genome-scale metabolic model of Hyphomicrobium nitrativorans: 5 reactions and 1 gene.

reaction | equation | compartment | EC | gene rule | PMID
Isopentenyl-diphosphate delta3-delta2-isomerase | Isopentenyldiphosphate <=> DMAPP | cytosol | 5.3.3.2 | - | -
Dimethylallyl-diphosphate:isopentenyl-diphosphate | Isopentenyldiphosphate + DMAPP <=> H+ + PPi + Geranyldiphosphate | cytosol | 2.5.1.1 | - | -
Z-farnesyl diphosphate synthase | H+ + Isopentenyldiphosphate + Geranyldiphosphate => PPi + (2Z,6E)-Farnesyl diphosphate | cytosol | 2.5.1.68 | - | -
(2Z,6E)-farnesyl-diphosphate:isopentenyl-diphosphate farnesylcistransferase (adding 7 isopentenyl units) | 7 Isopentenyldiphosphate + (2Z,6E)-Farnesyl diphosphate => 9 H+ + 7 PPi + (2Z,6Z,10Z,14Z,18Z,22Z,26Z,30Z,34E)-Decaprenyl diphosphate | cytosol | 2.5.1.86 | NC_022997_1_2847740_2848510 | -
Isopentenyl phosphate isomerase | Isopentenyl phosphate <=> DMAP | cytosol | 5.3.3.2 | - | -

Subsystem: mono-trans, poly-cis decaprenyl phosphate biosynthesis